Rhodosporidium toruloides-GEM_v1.3.0 (ranaabarghout/kinGEMs): Glycerolipid metabolism
Organism: Rhodotorula toruloides NP11
16 reactions and 17 genes.
The model file names no subsystems; reactions are grouped by the subsystem or pathway that their identifiers have in BiGG, VMH, KEGG or MetaCyc, so a group may be only a fragment of its pathway.

reaction | equation | compartment | EC | gene rule | PMID
r_0168: aldehyde dehydrogenase (2-methylbutanol, NADP) | 2-methylbutanal + H+ + NADPH -> 2-methylbutanol + NADP(+) | cytoplasm | 1.1.1.-, 1.1.1.2 | RHTO_00641 or RHTO_01922 or RHTO_01930 or RHTO_03963 or RHTO_06555 or RHTO_07249 or RHTO_07889 | -
r_0173: aldehyde dehydrogenase (acetaldehyde, NADP) | acetaldehyde + H2O + NADP(+) -> acetate + 2 H+ + NADPH | cytoplasm | 1.2.1.4 | RHTO_04310 or RHTO_04425 or RHTO_05838 | -
r_0177: aldehyde dehydrogenase (indole-3-acetaldehyde, NADP) | H2O + indol-3-ylacetaldehyde + NADP(+) -> 2 H+ + indole-3-acetate + NADPH | cytoplasm | 1.2.1.4 | RHTO_04310 or RHTO_04425 or RHTO_05838 | -
r_0487: glycerol dehydrogenase (NADP-dependent) | glycerol + NADP(+) -> glycerone + H+ + NADPH | cytoplasm | 1.1.1.156 | RHTO_00641 or RHTO_03032 or RHTO_03963 or RHTO_06555 or RHTO_07387 | -
r_0354: dihydroxyacetone kinase | ATP + glycerone -> ADP + dihydroxyacetone phosphate + H+ | cytoplasm | 2.7.1.28, 2.7.1.29 | RHTO_04669 | -
r_0171: aldehyde dehydrogenase (2-phenylethanol, NADP) | H+ + NADPH + phenylacetaldehyde -> 2-phenylethanol + NADP(+) | cytoplasm | 1.1.1.2 | RHTO_01922 or RHTO_01930 or RHTO_07249 or RHTO_07889 | -
r_0174: aldehyde dehydrogenase (acetylaldehyde, NAD) | acetaldehyde + H2O + NAD -> acetate + 2 H+ + NADH | mitochondrion | 1.2.1.5 | RHTO_02062 or RHTO_04310 or RHTO_04425 or RHTO_05838 | -
r_0175: aldehyde dehydrogenase (acetylaldehyde, NADP) | acetaldehyde + H2O + NADP(+) -> acetate + 2 H+ + NADPH | mitochondrion | 1.2.1.5 | RHTO_02062 or RHTO_04310 or RHTO_04425 or RHTO_05838 | -
r_0176: aldehyde dehydrogenase (indole-3-acetaldehyde, NAD) | H2O + indol-3-ylacetaldehyde + NAD -> 2 H+ + indole-3-acetate + NADH | mitochondrion | 1.2.1.5 | RHTO_02062 or RHTO_04310 or RHTO_04425 or RHTO_05838 | -
r_0178: aldehyde dehydrogenase (indole-3-acetaldehyde, NADP) | H2O + indol-3-ylacetaldehyde + NADP(+) -> 2 H+ + indole-3-acetate + NADPH | mitochondrion | 1.2.1.5 | RHTO_02062 or RHTO_04310 or RHTO_04425 or RHTO_05838 | -
r_0181: aldehyde dehydrogenase (isoamyl alcohol, NADP) | 3-methylbutanal + H+ + NADPH -> isoamylol + NADP(+) | cytoplasm | 1.1.1.2 | RHTO_01922 or RHTO_01930 or RHTO_07249 or RHTO_07889 | -
r_0184: aldehyde dehydrogenase (isobutyl alcohol, NADP) | H+ + isobutyraldehyde + NADPH -> isobutanol + NADP(+) | cytoplasm | 1.1.1.2 | RHTO_01922 or RHTO_01930 or RHTO_07249 or RHTO_07889 | -
r_0201: Aminobutyraldehyde dehydrogenase | 4-aminobutanal + H2O + NAD -> gamma-aminobutyrate + 2 H+ + NADH | mitochondrion | 1.2.1.5 | RHTO_02062 or RHTO_04310 or RHTO_04425 or RHTO_05838 | -
r_4291: D-Glyceraldehyde:NAD+ oxidoreductase | D-glyceraldehyde + H2O + NAD -> 2 H+ + NADH + D-Glycerate | cytoplasm | 1.2.1.3 | RHTO0S_21e01882g | -
r_0488: glycerol kinase | ATP + glycerol -> ADP + glycerol 3-phosphate + H+ | cytoplasm | 2.7.1.30 | RHTO_07649 | -
r_0489: glycerol-3-phosphatase | glycerol 3-phosphate + H2O -> glycerol + phosphate | cytoplasm | 3.1.3.21 | RHTO_04434 | -

Genes: RHTO_00641, RHTO_01922, RHTO_01930, RHTO_03963, RHTO_06555, RHTO_07249, RHTO_07889, RHTO_04310, RHTO_04425, RHTO_05838, RHTO_02062, RHTO_04669, RHTO_03032, RHTO_07387, RHTO_07649, RHTO_04434, RHTO0S_21e01882g